Cardiolipin Biosynthesis CL(i-15:0/16:0/i-17:0/i-19:0) (SMP0236081)

Organism: Homo sapiens
Category: Metabolite Pathway / Metabolic

Description:
Cardiolipin (CL) is an important component of the inner mitochondrial membrane where it constitutes about 20% of the total lipid composition. It is essential for the optimal function of numerous enzymes that are involved in mitochondrial energy metabolism (Wikipedia). Cardiolipin biosynthesis occurs mainly in the mitochondria, but there also exists an alternative synthesis route for CDP-diacylglycerol that takes place in the endoplasmic reticulum. This second route may supplement this pathway. All membrane-localized enzymes are coloured dark green in the image. First, dihydroxyacetone phosphate (or glycerone phosphate) from glycolysis is used by the cytosolic enzyme glycerol-3-phosphate dehydrogenase [NAD(+)] to synthesize sn-glycerol 3-phosphate. Second, the mitochondrial outer membrane enzyme glycerol-3-phosphate acyltransferase esterifies an acyl-group to the sn-1 position of sn-glycerol 3-phosphate to form 1-acyl-sn-glycerol 3-phosphate (lysophosphatidic acid or LPA). Third, the enzyme 1-acyl-sn-glycerol-3-phosphate acyltransferase converts LPA into phosphatidic acid (PA or 1,2-diacyl-sn-glycerol 3-phosphate) by esterifying an acyl-group to the sn-2 position of the glycerol backbone. PA is then transferred to the inner mitochondrial membrane to continue cardiolipin synthesis. Fourth, magnesium-dependent phosphatidate cytidylyltransferase catalyzes the conversion of PA into CDP-diacylglycerol. Fifth, CDP-diacylglycerol--glycerol-3-phosphate 3-phosphatidyltransferase synthesizes phosphatidylglycerophosphate (PGP). Sixth, phosphatidylglycerophosphatase and protein-tyrosine phosphatase dephosphorylates PGP to form phosphatidylglycerol (PG). Last, cardiolipin synthase catalyzes the synthesis of cardiolipin by transferring a phosphatidyl group from a second CDP-diacylglycerol to PG. It requires a divalent metal cation cofactor.

Proteins:
Glycerol-3-phosphate dehydrogenase [NAD(+)], cytoplasmic (GPD1, P21695); 1-Acyl-sn-glycerol-3-phosphate acyltransferase epsilon (AGPAT5, Q9NUQ2); Phosphatidate cytidylyltransferase 2 (CDS2, O95674); CDP-diacylglycerol--glycerol-3-phosphate 3-phosphatidyltransferase, mitochondrial (PGS1, Q32NB8); Phosphatidylglycerophosphatase and protein-tyrosine phosphatase 1 (PTPMT1, Q8WUK0); Cardiolipin synthase (CRLS1, Q9UJA2); Glycerol-3-phosphate acyltransferase

Genes in the diagram:
GPAM

Metabolites:
CDP-DG(i-17:0/i-19:0); Coenzyme A; Cytidine monophosphate; Cytidine triphosphate; Dihydroxyacetone phosphate; Glycerol 3-phosphate; Hydrogen Ion; Isopentadecanoyl-CoA; LysoPA(i-15:0/0:0); NAD; NADH; PA(i-15:0/16:0); PG(16:0/16:0); Phosphate; Pyrophosphate; Water

Reactions among these elements:
1. Dihydroxyacetone phosphate + NADH => Glycerol 3-phosphate + NAD; catalyst: Glycerol-3-phosphate dehydrogenase [NAD(+)], cytoplasmic (GPD1)
2. Isopentadecanoyl-CoA + Glycerol 3-phosphate => Coenzyme A + LysoPA(i-15:0/0:0); catalyst: Glycerol-3-phosphate acyltransferase

References:
PMID 16678169, PMID 21173190, PMID 22409430, PMID 18238778, PMID 24549054, PMID 7772607, PMID 14702039, PMID 17974005